A KEGG organism pathway
Organism: Sinorhizobium meliloti Rm41 (Prokaryotes > Bacteria > Alphaproteobacteria > Sinorhizobium)
Derived from the reference map by orthology, which does not show that the pathway is active here.

[Reactions]
- L-Tyrosine => L-Tyrosyl-tRNA(Tyr). ATP + L-Tyrosine + tRNA(Tyr) <=> AMP + Diphosphate + L-Tyrosyl-tRNA(Tyr) (R02918, EC 6.1.1.1). Catalysed by tyrosyl-tRNA synthetase: tyrS (BN406_01481).
- L-Alanine => L-Alanyl-tRNA. ATP + L-Alanine + tRNA(Ala) <=> AMP + Diphosphate + L-Alanyl-tRNA (R03038, EC 6.1.1.7). Catalysed by alanyl-tRNA synthetase: alaS (BN406_01531).
- L-Arginine => L-Arginyl-tRNA(Arg). ATP + L-Arginine + tRNA(Arg) <=> AMP + Diphosphate + L-Arginyl-tRNA(Arg) (R03646, EC 6.1.1.19). Catalysed by arginyl-tRNA synthetase: argS (BN406_01254).
- L-Asparaginyl-tRNA(Asn) => L-Aspartyl-tRNA(Asn). L-Asparaginyl-tRNA(Asn) + L-Glutamate + Orthophosphate + ADP <=> L-Aspartyl-tRNA(Asn) + L-Glutamine + ATP + H2O (R04212, EC 6.3.5.6). Catalysed by aspartyl-tRNA(Asn)/glutamyl-tRNA(Gln) amidotransferase subunit A: gatA (BN406_01045), BN406_02949, BN406_03336; aspartyl-tRNA(Asn)/glutamyl-tRNA(Gln) amidotransferase subunit B: gatB (BN406_01047); aspartyl-tRNA(Asn)/glutamyl-tRNA(Gln) amidotransferase subunit C: gatC (BN406_01044).
- L-Cysteine => L-Cysteinyl-tRNA(Cys). ATP + L-Cysteine + tRNA(Cys) <=> AMP + Diphosphate + L-Cysteinyl-tRNA(Cys) (R03650, EC 6.1.1.16). Catalysed by cysteinyl-tRNA synthetase: cysS (BN406_00847).
- Glutaminyl-tRNA => L-Glutamyl-tRNA(Gln). Glutaminyl-tRNA + L-Glutamate + Orthophosphate + ADP <=> L-Glutamyl-tRNA(Gln) + L-Glutamine + ATP + H2O (R03905, EC 6.3.5.7). Catalysed by aspartyl-tRNA(Asn)/glutamyl-tRNA(Gln) amidotransferase subunit A: gatA, BN406_02949, BN406_03336; aspartyl-tRNA(Asn)/glutamyl-tRNA(Gln) amidotransferase subunit B: gatB; aspartyl-tRNA(Asn)/glutamyl-tRNA(Gln) amidotransferase subunit C: gatC.
- Glycine => Glycyl-tRNA(Gly). ATP + Glycine + tRNA(Gly) <=> AMP + Diphosphate + Glycyl-tRNA(Gly) (R03654, EC 6.1.1.14). Catalysed by glycyl-tRNA synthetase alpha chain: glyQ (BN406_00505); glycyl-tRNA synthetase beta chain: glyS (BN406_00509).
- L-Histidine => L-Histidyl-tRNA(His). ATP + L-Histidine + tRNA(His) <=> AMP + Diphosphate + L-Histidyl-tRNA(His) (R03655, EC 6.1.1.21). Catalysed by histidyl-tRNA synthetase: hisS (BN406_00443).
- L-Isoleucine => L-Isoleucyl-tRNA(Ile). ATP + L-Isoleucine + tRNA(Ile) <=> AMP + Diphosphate + L-Isoleucyl-tRNA(Ile) (R03656, EC 6.1.1.5). Catalysed by isoleucyl-tRNA synthetase: ileS (BN406_00453).
- L-Leucine => L-Leucyl-tRNA. ATP + L-Leucine + tRNA(Leu) <=> AMP + Diphosphate + L-Leucyl-tRNA (R03657, EC 6.1.1.4). Catalysed by leucyl-tRNA synthetase: leuS (BN406_03126).
- L-Lysine => L-Lysyl-tRNA. ATP + L-Lysine + tRNA(Lys) <=> AMP + Diphosphate + L-Lysyl-tRNA (R03658, EC 6.1.1.6). Catalysed by lysyl-tRNA synthetase, class II: lysS (BN406_02760).
- L-Methionine => L-Methionyl-tRNA. ATP + L-Methionine + tRNA(Met) <=> AMP + Diphosphate + L-Methionyl-tRNA (R03659, EC 6.1.1.10). Catalysed by methionyl-tRNA synthetase: metG (BN406_01337).
- L-Methionyl-tRNA + 10-Formyltetrahydrofolate <=> Tetrahydrofolate + N-Formylmethionyl-tRNA (R03940, EC 2.1.2.9). Catalysed by methionyl-tRNA formyltransferase: fmt (BN406_00053).
- L-Phenylalanine => L-Phenylalanyl-tRNA(Phe). ATP + L-Phenylalanine + tRNA(Phe) <=> AMP + Diphosphate + L-Phenylalanyl-tRNA(Phe) (R03660, EC 6.1.1.20). Catalysed by phenylalanyl-tRNA synthetase alpha chain: pheS (BN406_03417); phenylalanyl-tRNA synthetase beta chain: pheT (BN406_03418).
- L-Proline => L-Prolyl-tRNA(Pro). ATP + L-Proline + tRNA(Pro) <=> AMP + Diphosphate + L-Prolyl-tRNA(Pro) (R03661, EC 6.1.1.15). Catalysed by prolyl-tRNA synthetase: proS (BN406_01020).
- L-Serine => L-Seryl-tRNA(Ser). ATP + L-Serine + tRNA(Ser) <=> AMP + Diphosphate + L-Seryl-tRNA(Ser) (R03662, EC 6.1.1.11). Catalysed by seryl-tRNA synthetase: serS (BN406_01263).
- L-Threonine => L-Threonyl-tRNA(Thr). ATP + L-Threonine + tRNA(Thr) <=> AMP + Diphosphate + L-Threonyl-tRNA(Thr) (R03663, EC 6.1.1.3). Catalysed by threonyl-tRNA synthetase: thrS (BN406_01157).
- L-Tryptophan => L-Tryptophanyl-tRNA(Trp). ATP + L-Tryptophan + tRNA(Trp) <=> AMP + Diphosphate + L-Tryptophanyl-tRNA(Trp) (R03664, EC 6.1.1.2). Catalysed by tryptophanyl-tRNA synthetase: trpS (BN406_00032).
- L-Valine => L-Valyl-tRNA(Val). ATP + L-Valine + tRNA(Val) <=> AMP + Diphosphate + L-Valyl-tRNA(Val) (R03665, EC 6.1.1.9). Catalysed by valyl-tRNA synthetase: valS (BN406_01247).
- L-Aspartate => L-Aspartyl-tRNA(Asp). tRNA(Asp) + L-Aspartate + ATP <=> L-Aspartyl-tRNA(Asp) + Diphosphate + AMP (R05577, EC 6.1.1.12). Catalysed by aspartyl-tRNA synthetase: aspS (BN406_00929).
- L-Glutamate => L-Glutamyl-tRNA(Glu). tRNA(Glu) + L-Glutamate + ATP <=> L-Glutamyl-tRNA(Glu) + Diphosphate + AMP (R05578, EC 6.1.1.17). Catalysed by glutamyl-tRNA synthetase: gltX (BN406_02759).
- L-Serine => L-Seryl-tRNA(Sec). ATP + L-Serine + tRNA(Sec) <=> AMP + Diphosphate + L-Seryl-tRNA(Sec) (R08218, EC 6.1.1.11). Catalysed by seryl-tRNA synthetase: serS.
- L-Seryl-tRNA(Sec) => L-Selenocysteinyl-tRNA(Sec). L-Seryl-tRNA(Sec) + Selenophosphoric acid <=> L-Selenocysteinyl-tRNA(Sec) + Orthophosphate (R08219, EC 2.9.1.1). Catalysed by L-seryl-tRNA(Ser) seleniumtransferase: selA (BN406_05082).

[Other genes on the map]
- BN406_RNA00023: tRNA-Ala [K14218]
- BN406_RNA00040: tRNA-Ala [K14218]
- BN406_RNA00049: tRNA-Ala [K14218]
- BN406_RNA00057: tRNA-Ala [K14218]
- BN406_RNA00062: tRNA-Ala [K14218]
- BN406_RNA00001: tRNA-Arg [K14219]
- BN406_RNA00028: tRNA-Arg [K14219]
- BN406_RNA00052: tRNA-Arg [K14219]
- BN406_RNA00065: tRNA-Arg [K14219]
- BN406_RNA00025: tRNA-Asn [K14220]
- BN406_RNA00014: tRNA-Asp [K14221]
- BN406_RNA00015: tRNA-Asp [K14221]
- BN406_RNA00024: tRNA-Cys [K14222]
- BN406_RNA00007: tRNA-Gln [K14223]
- BN406_RNA00008: tRNA-Gln [K14223]
- BN406_RNA00030: tRNA-Glu [K14224]
- BN406_RNA00031: tRNA-Glu [K14224]
- BN406_RNA00032: tRNA-Glu [K14224]
- BN406_RNA00033: tRNA-Glu [K14224]
- BN406_RNA00003: tRNA-Gly [K14225]
- BN406_RNA00018: tRNA-Gly [K14225]
- BN406_RNA00054: tRNA-Gly [K14225]
- BN406_RNA00006: tRNA-His [K14226]
- BN406_RNA00041: tRNA-Ile [K14227]
- BN406_RNA00050: tRNA-Ile [K14227]
- BN406_RNA00056: tRNA-Ile [K14227]
- BN406_RNA00020: tRNA-Leu [K14228]
- BN406_RNA00021: tRNA-Leu [K14228]
- BN406_RNA00026: tRNA-Leu [K14228]
- BN406_RNA00043: tRNA-Leu [K14228]
- BN406_RNA00063: tRNA-Leu [K14228]
- BN406_RNA00027: tRNA-Lys [K14229]
- BN406_RNA00035: tRNA-Lys [K14229]
- BN406_RNA00010: tRNA-Met [K14230]
- BN406_RNA00034: tRNA-Met [K14230]
- BN406_RNA00036: tRNA-Met [K14230]
- BN406_RNA00037: tRNA-Met [K14230]
- BN406_RNA00044: tRNA-Met [K14230]
- BN406_RNA00046: tRNA-Met [K14230]
- BN406_RNA00060: tRNA-Met [K14230]
- BN406_RNA00005: tRNA-Phe [K14231]
- BN406_RNA00009: tRNA-Pro [K14232]
- BN406_RNA00012: tRNA-Pro [K14232]
- BN406_RNA00029: tRNA-Pro [K14232]
- BN406_RNA00011: tRNA-Ser [K14233]
- BN406_RNA00022: tRNA-Ser [K14233]
- BN406_RNA00053: tRNA-Ser [K14233]
- BN406_RNA00061: tRNA-Ser [K14233]
- BN406_RNA00002: tRNA-Thr [K14234]
- BN406_RNA00004: tRNA-Thr [K14234]
- BN406_RNA00016: tRNA-Thr [K14234]
- BN406_RNA00019: tRNA-Trp [K14235]
- BN406_RNA00017: tRNA-Tyr [K14236]
- BN406_RNA00013: tRNA-Val [K14237]
- BN406_RNA00045: tRNA-Val [K14237]

This pathway is Aminoacyl-tRNA biosynthesis - Sinorhizobium meliloti Rm41.
KEGG pathway smi00970
Class: Genetic Information Processing > Translation
